Vitamin B6 metabolism in Sarcina nov ERR2221290
Subsystem of AGORA2 Sarcina nov ERR2221290, a genome-scale metabolic model of Sarcina nov ERR2221290, version 2.01. It holds 5 reactions and 2 genes.

reaction | equation | compartment | EC | gene rule | PMID
E4PD: Erythrose 4-phosphate dehydrogenase | D-Erythrose 4-phosphate + Water + Nicotinamide adenine dinucleotide ⇌ 4-Phospho-D-erythronate + 2 proton + Nicotinamide adenine dinucleotide - reduced | cytosol | 1.2.1.72 | ERR2221290.contigs.RAST.CDS.1446 | -
PLPS: Pyridoxine biosynthesis glutamine amidotransferase | Glyceraldehyde 3-phosphate + L-glutamine + D-ribulose 5-phosphate(2-) → L-glutamate + 3 Water + proton + hydrogenphosphate + Pyridoxal 5-phosphate | cytosol | 2.4.2.- | - | -
PYDAMK: Pyridoxamine Kinase | ATP + Pyridoxamine → ADP + proton + Pyridoxamine 5-phosphate | cytosol | 2.7.1.35 | ERR2221290.contigs.RAST.CDS.2996 | -
PYDXK: Pyridoxal Kinase | ATP + Pyridoxal → ADP + proton + Pyridoxal 5-phosphate | cytosol | 2.7.1.35 | ERR2221290.contigs.RAST.CDS.2996 | -
PYDXNK: Pyridoxine Kinase | ATP + Pyridoxine → ADP + proton + Pyridoxine 5-phosphate | cytosol | 2.7.1.35 | ERR2221290.contigs.RAST.CDS.2996 | -

Genes: ERR2221290.contigs.RAST.CDS.1446, ERR2221290.contigs.RAST.CDS.2996